Organism: Homo sapiens

## Pathways
Cardiolipin Biosynthesis CL(i-13:0/i-15:0/a-15:0/i-14:0) (SMP57906); Cardiolipin Biosynthesis CL(i-13:0/i-15:0/a-15:0/i-15:0) (SMP57907); Cardiolipin Biosynthesis CL(i-13:0/i-15:0/a-15:0/i-16:0) (SMP57908); Cardiolipin Biosynthesis CL(i-13:0/i-15:0/a-15:0/i-17:0) (SMP57909); Cardiolipin Biosynthesis CL(i-13:0/i-15:0/a-15:0/i-18:0) (SMP57910); Cardiolipin Biosynthesis CL(i-13:0/i-15:0/a-15:0/i-19:0) (SMP57911); Cardiolipin Biosynthesis CL(i-13:0/i-15:0/a-15:0/i-20:0) (SMP57912); Cardiolipin Biosynthesis CL(i-13:0/i-15:0/a-15:0/i-21:0) (SMP57913); Cardiolipin Biosynthesis CL(i-13:0/i-15:0/a-15:0/i-22:0) (SMP57914); Cardiolipin Biosynthesis CL(i-13:0/i-15:0/a-15:0/i-24:0) (SMP57915); Cardiolipin Biosynthesis CL(i-13:0/i-15:0/a-17:0/18:2(9Z,11Z)) (SMP57916); Cardiolipin Biosynthesis CL(i-13:0/i-15:0/a-17:0/a-13:0) (SMP57917); Cardiolipin Biosynthesis CL(i-13:0/i-15:0/a-17:0/a-15:0) (SMP57918); Cardiolipin Biosynthesis CL(i-13:0/i-15:0/a-17:0/a-17:0) (SMP57919); Cardiolipin Biosynthesis CL(i-13:0/i-15:0/a-17:0/a-21:0) (SMP57920); Cardiolipin Biosynthesis CL(i-13:0/i-15:0/a-17:0/a-25:0) (SMP57921); Cardiolipin Biosynthesis CL(i-13:0/i-15:0/a-17:0/i-12:0) (SMP57922); Cardiolipin Biosynthesis CL(i-13:0/i-15:0/a-17:0/i-13:0) (SMP57923); Cardiolipin Biosynthesis CL(i-13:0/i-15:0/a-17:0/i-14:0) (SMP57924); Cardiolipin Biosynthesis CL(i-13:0/i-15:0/a-17:0/i-16:0) (SMP57925); Cardiolipin Biosynthesis CL(i-13:0/i-15:0/a-17:0/i-17:0) (SMP57926); Cardiolipin Biosynthesis CL(i-13:0/i-15:0/a-17:0/i-18:0) (SMP57927); Cardiolipin Biosynthesis CL(i-13:0/i-15:0/a-17:0/i-19:0) (SMP57928); Cardiolipin Biosynthesis CL(i-13:0/i-15:0/a-17:0/i-20:0) (SMP57929); Cardiolipin Biosynthesis CL(i-13:0/i-15:0/a-17:0/i-21:0) (SMP57930); Cardiolipin Biosynthesis CL(i-13:0/i-15:0/a-17:0/i-22:0) (SMP57931); Cardiolipin Biosynthesis CL(i-13:0/i-15:0/a-17:0/i-24:0) (SMP57932); Cardiolipin Biosynthesis CL(i-13:0/i-15:0/a-21:0/18:2(9Z,11Z)) (SMP57933); Cardiolipin Biosynthesis CL(i-13:0/i-15:0/a-21:0/a-13:0) (SMP57934); Cardiolipin Biosynthesis CL(i-13:0/i-15:0/a-21:0/a-15:0) (SMP57935); Cardiolipin Biosynthesis CL(i-13:0/i-15:0/a-21:0/a-17:0) (SMP57936); Cardiolipin Biosynthesis CL(i-13:0/i-15:0/a-21:0/a-21:0) (SMP57937); Cardiolipin Biosynthesis CL(i-13:0/i-15:0/a-21:0/a-25:0) (SMP57938); Cardiolipin Biosynthesis CL(i-13:0/i-15:0/a-21:0/i-12:0) (SMP57939); Cardiolipin Biosynthesis CL(i-13:0/i-15:0/a-21:0/i-13:0) (SMP57940); Cardiolipin Biosynthesis CL(i-13:0/i-15:0/a-21:0/i-14:0) (SMP57941); Cardiolipin Biosynthesis CL(i-13:0/i-15:0/a-21:0/i-15:0) (SMP57942); Cardiolipin Biosynthesis CL(i-13:0/i-15:0/a-21:0/i-16:0) (SMP57943); Cardiolipin Biosynthesis CL(i-13:0/i-15:0/a-21:0/i-17:0) (SMP57944); Cardiolipin Biosynthesis CL(i-13:0/i-15:0/a-21:0/i-18:0) (SMP57945); Cardiolipin Biosynthesis CL(i-13:0/i-15:0/a-21:0/i-19:0) (SMP57946); Cardiolipin Biosynthesis CL(i-13:0/i-15:0/a-21:0/i-20:0) (SMP57949); Cardiolipin Biosynthesis CL(i-13:0/i-15:0/a-21:0/i-21:0) (SMP57950); Cardiolipin Biosynthesis CL(i-13:0/i-15:0/a-21:0/i-22:0) (SMP57951); Cardiolipin Biosynthesis CL(i-13:0/i-15:0/a-21:0/i-24:0) (SMP57952); Cardiolipin Biosynthesis CL(i-13:0/i-15:0/a-25:0/18:2(9Z,11Z)) (SMP57953); Cardiolipin Biosynthesis CL(i-13:0/i-15:0/a-25:0/a-13:0) (SMP57954); Cardiolipin Biosynthesis CL(i-13:0/i-15:0/a-25:0/a-15:0) (SMP57955); Cardiolipin Biosynthesis CL(i-13:0/i-15:0/a-25:0/a-17:0) (SMP57956); Cardiolipin Biosynthesis CL(i-13:0/i-15:0/a-25:0/a-21:0) (SMP57957); Cardiolipin Biosynthesis CL(i-13:0/i-15:0/a-25:0/a-25:0) (SMP57958); Cardiolipin Biosynthesis CL(i-13:0/i-15:0/a-25:0/i-12:0) (SMP57959); Cardiolipin Biosynthesis CL(i-13:0/i-15:0/a-25:0/i-13:0) (SMP57960); Cardiolipin Biosynthesis CL(i-13:0/i-15:0/a-25:0/i-14:0) (SMP57961); Cardiolipin Biosynthesis CL(i-13:0/i-15:0/a-25:0/i-15:0) (SMP57962); Cardiolipin Biosynthesis CL(i-13:0/i-15:0/a-25:0/i-16:0) (SMP57963); Cardiolipin Biosynthesis CL(i-13:0/i-15:0/a-25:0/i-17:0) (SMP57964); Cardiolipin Biosynthesis CL(i-13:0/i-15:0/a-25:0/i-18:0) (SMP57965); Cardiolipin Biosynthesis CL(i-13:0/i-15:0/a-25:0/i-19:0) (SMP57966); Cardiolipin Biosynthesis CL(i-13:0/i-15:0/a-25:0/i-20:0) (SMP57967); Cardiolipin Biosynthesis CL(i-13:0/i-15:0/a-25:0/i-21:0) (SMP57968); Cardiolipin Biosynthesis CL(i-13:0/i-15:0/a-25:0/i-22:0) (SMP57969); Cardiolipin Biosynthesis CL(i-13:0/i-15:0/a-25:0/i-24:0) (SMP57970); Cardiolipin Biosynthesis CL(i-13:0/i-15:0/i-12:0/18:2(9Z,11Z)) (SMP57971); Cardiolipin Biosynthesis CL(i-13:0/i-15:0/i-12:0/a-13:0) (SMP57972); Cardiolipin Biosynthesis CL(i-13:0/i-15:0/i-12:0/a-15:0) (SMP57973); Cardiolipin Biosynthesis CL(i-13:0/i-15:0/i-12:0/a-17:0) (SMP57974); Cardiolipin Biosynthesis CL(i-13:0/i-15:0/i-12:0/a-21:0) (SMP57975); Cardiolipin Biosynthesis CL(i-13:0/i-15:0/i-12:0/a-25:0) (SMP57976); Cardiolipin Biosynthesis CL(i-13:0/i-15:0/i-12:0/i-12:0) (SMP57977); Cardiolipin Biosynthesis CL(i-13:0/i-15:0/i-12:0/i-13:0) (SMP57978); Cardiolipin Biosynthesis CL(i-13:0/i-15:0/i-12:0/i-14:0) (SMP57979); Cardiolipin Biosynthesis CL(i-13:0/i-15:0/i-12:0/i-15:0) (SMP57980); Cardiolipin Biosynthesis CL(i-13:0/i-15:0/i-12:0/i-16:0) (SMP57981); Cardiolipin Biosynthesis CL(i-13:0/i-15:0/i-12:0/i-17:0) (SMP57982); Cardiolipin Biosynthesis CL(i-13:0/i-15:0/i-12:0/i-18:0) (SMP57983); Cardiolipin Biosynthesis CL(i-13:0/i-15:0/i-12:0/i-19:0) (SMP57984); Cardiolipin Biosynthesis CL(i-13:0/i-15:0/i-12:0/i-20:0) (SMP57985); Cardiolipin Biosynthesis CL(i-13:0/i-15:0/i-12:0/i-21:0) (SMP57986); Cardiolipin Biosynthesis CL(i-13:0/i-15:0/i-12:0/i-22:0) (SMP57987); Cardiolipin Biosynthesis CL(i-13:0/i-15:0/i-12:0/i-24:0) (SMP57988); Cardiolipin Biosynthesis CL(i-13:0/i-15:0/i-13:0/18:2(9Z,11Z)) (SMP57989); Cardiolipin Biosynthesis CL(i-13:0/i-15:0/i-13:0/a-13:0) (SMP57990); Cardiolipin Biosynthesis CL(i-13:0/i-15:0/i-13:0/a-15:0) (SMP57991); Cardiolipin Biosynthesis CL(i-13:0/i-15:0/i-13:0/a-17:0) (SMP57992); Cardiolipin Biosynthesis CL(i-13:0/i-15:0/i-13:0/a-21:0) (SMP57993); Cardiolipin Biosynthesis CL(i-13:0/i-15:0/i-13:0/a-25:0) (SMP57994); Cardiolipin Biosynthesis CL(i-13:0/i-15:0/i-13:0/i-12:0) (SMP57995); Cardiolipin Biosynthesis CL(i-13:0/i-15:0/i-13:0/i-13:0) (SMP57996); Cardiolipin Biosynthesis CL(i-13:0/i-15:0/i-13:0/i-14:0) (SMP57997); Cardiolipin Biosynthesis CL(i-13:0/i-15:0/i-13:0/i-15:0) (SMP57998); Cardiolipin Biosynthesis CL(i-13:0/i-15:0/i-13:0/i-16:0) (SMP57999); Cardiolipin Biosynthesis CL(i-13:0/i-15:0/i-13:0/i-17:0) (SMP58000); Cardiolipin Biosynthesis CL(i-13:0/i-15:0/i-13:0/i-18:0) (SMP58001); Cardiolipin Biosynthesis CL(i-13:0/i-15:0/i-13:0/i-19:0) (SMP58002); Cardiolipin Biosynthesis CL(i-13:0/i-15:0/i-13:0/i-20:0) (SMP58003); Cardiolipin Biosynthesis CL(i-13:0/i-15:0/i-13:0/i-21:0) (SMP58004); Cardiolipin Biosynthesis CL(i-13:0/i-15:0/i-13:0/i-22:0) (SMP58005); Cardiolipin Biosynthesis CL(i-13:0/i-15:0/i-13:0/i-24:0) (SMP58006); Cardiolipin Biosynthesis CL(i-13:0/i-15:0/i-14:0/18:2(9Z,11Z)) (SMP58007); Cardiolipin Biosynthesis CL(i-13:0/i-15:0/i-14:0/a-13:0) (SMP58008); Cardiolipin Biosynthesis CL(i-13:0/i-15:0/i-14:0/a-15:0) (SMP58009); Cardiolipin Biosynthesis CL(i-13:0/i-15:0/i-14:0/a-17:0) (SMP58010); Cardiolipin Biosynthesis CL(i-13:0/i-15:0/i-14:0/a-21:0) (SMP58011); Cardiolipin Biosynthesis CL(i-13:0/i-15:0/i-14:0/a-25:0) (SMP58012); Cardiolipin Biosynthesis CL(i-13:0/i-15:0/i-14:0/i-12:0) (SMP58013); Cardiolipin Biosynthesis CL(i-13:0/i-15:0/i-14:0/i-13:0) (SMP58014); Cardiolipin Biosynthesis CL(i-13:0/i-15:0/i-14:0/i-14:0) (SMP58015); Cardiolipin Biosynthesis CL(i-13:0/i-15:0/i-14:0/i-15:0) (SMP58016); Cardiolipin Biosynthesis CL(i-13:0/i-15:0/i-14:0/i-16:0) (SMP58017); Cardiolipin Biosynthesis CL(i-13:0/i-15:0/i-14:0/i-17:0) (SMP58018); Cardiolipin Biosynthesis CL(i-13:0/i-15:0/i-14:0/i-18:0) (SMP58019); Cardiolipin Biosynthesis CL(i-13:0/i-15:0/i-14:0/i-19:0) (SMP58020); Cardiolipin Biosynthesis CL(i-13:0/i-15:0/i-14:0/i-20:0) (SMP58021); Cardiolipin Biosynthesis CL(i-13:0/i-15:0/i-14:0/i-21:0) (SMP58022); Cardiolipin Biosynthesis CL(i-13:0/i-15:0/i-14:0/i-22:0) (SMP58023); Cardiolipin Biosynthesis CL(i-13:0/i-15:0/i-14:0/i-24:0) (SMP58024); Cardiolipin Biosynthesis CL(i-13:0/i-15:0/i-15:0/18:2(9Z,11Z)) (SMP58025); Cardiolipin Biosynthesis CL(i-13:0/i-15:0/i-15:0/a-13:0) (SMP58026); Cardiolipin Biosynthesis CL(i-13:0/i-15:0/i-15:0/a-15:0) (SMP58027); Cardiolipin Biosynthesis CL(i-13:0/i-15:0/i-15:0/a-17:0) (SMP58028); Cardiolipin Biosynthesis CL(i-13:0/i-15:0/i-15:0/a-21:0) (SMP58029); Cardiolipin Biosynthesis CL(i-13:0/i-15:0/i-15:0/a-25:0) (SMP58030); Cardiolipin Biosynthesis CL(i-13:0/i-15:0/i-15:0/i-12:0) (SMP58031); Cardiolipin Biosynthesis CL(i-13:0/i-15:0/i-15:0/i-13:0) (SMP58032); Cardiolipin Biosynthesis CL(i-13:0/i-15:0/i-15:0/i-14:0) (SMP58033); Cardiolipin Biosynthesis CL(i-13:0/i-15:0/i-15:0/i-15:0) (SMP58034); Cardiolipin Biosynthesis CL(i-13:0/i-15:0/i-15:0/i-16:0) (SMP58035); Cardiolipin Biosynthesis CL(i-13:0/i-15:0/i-15:0/i-17:0) (SMP58036); Cardiolipin Biosynthesis CL(i-13:0/i-15:0/i-15:0/i-18:0) (SMP58037); Cardiolipin Biosynthesis CL(i-13:0/i-15:0/i-15:0/i-19:0) (SMP58038); Cardiolipin Biosynthesis CL(i-13:0/i-15:0/i-15:0/i-20:0) (SMP58039); Cardiolipin Biosynthesis CL(i-13:0/i-15:0/i-15:0/i-21:0) (SMP58040); Cardiolipin Biosynthesis CL(i-13:0/i-15:0/i-15:0/i-22:0) (SMP58041); Cardiolipin Biosynthesis CL(i-13:0/i-15:0/i-15:0/i-24:0) (SMP58042); Cardiolipin Biosynthesis CL(i-13:0/i-15:0/i-16:0/18:2(9Z,11Z)) (SMP58043); Cardiolipin Biosynthesis CL(i-13:0/i-15:0/i-16:0/a-13:0) (SMP58044); Cardiolipin Biosynthesis CL(i-13:0/i-15:0/i-16:0/a-15:0) (SMP58045); Cardiolipin Biosynthesis CL(i-13:0/i-15:0/i-16:0/a-17:0) (SMP58046); Cardiolipin Biosynthesis CL(i-13:0/i-15:0/i-16:0/a-21:0) (SMP58047); Cardiolipin Biosynthesis CL(i-13:0/i-15:0/i-16:0/a-25:0) (SMP58048); Cardiolipin Biosynthesis CL(i-13:0/i-15:0/i-16:0/i-12:0) (SMP58049); Cardiolipin Biosynthesis CL(i-13:0/i-15:0/i-16:0/i-13:0) (SMP58050); Cardiolipin Biosynthesis CL(i-13:0/i-15:0/i-16:0/i-14:0) (SMP58051); Cardiolipin Biosynthesis CL(i-13:0/i-15:0/i-16:0/i-15:0) (SMP58052); Cardiolipin Biosynthesis CL(i-13:0/i-15:0/i-16:0/i-16:0) (SMP58053); Cardiolipin Biosynthesis CL(i-13:0/i-15:0/i-16:0/i-17:0) (SMP58054); Cardiolipin Biosynthesis CL(i-13:0/i-15:0/i-16:0/i-18:0) (SMP58055); Cardiolipin Biosynthesis CL(i-13:0/i-15:0/i-16:0/i-19:0) (SMP58056); Cardiolipin Biosynthesis CL(i-13:0/i-15:0/i-16:0/i-20:0) (SMP58057); Cardiolipin Biosynthesis CL(i-13:0/i-15:0/i-16:0/i-21:0) (SMP58058); Cardiolipin Biosynthesis CL(i-13:0/i-15:0/i-16:0/i-22:0) (SMP58059); Cardiolipin Biosynthesis CL(i-13:0/i-15:0/i-16:0/i-24:0) (SMP58060); Cardiolipin Biosynthesis CL(i-13:0/i-15:0/i-17:0/18:2(9Z,11Z)) (SMP58061); Cardiolipin Biosynthesis CL(i-13:0/i-15:0/i-17:0/a-13:0) (SMP58062); Cardiolipin Biosynthesis CL(i-13:0/i-15:0/i-17:0/a-15:0) (SMP58063); Cardiolipin Biosynthesis CL(i-13:0/i-15:0/i-17:0/a-17:0) (SMP58064); Cardiolipin Biosynthesis CL(i-13:0/i-15:0/i-17:0/a-21:0) (SMP58065); Cardiolipin Biosynthesis CL(i-13:0/i-15:0/i-17:0/a-25:0) (SMP58066); Cardiolipin Biosynthesis CL(i-13:0/i-15:0/i-17:0/i-12:0) (SMP58067); Cardiolipin Biosynthesis CL(i-13:0/i-15:0/i-17:0/i-13:0) (SMP58068); Cardiolipin Biosynthesis CL(i-13:0/i-15:0/i-17:0/i-14:0) (SMP58069); Cardiolipin Biosynthesis CL(i-13:0/i-15:0/i-17:0/i-15:0) (SMP58070); Cardiolipin Biosynthesis CL(i-13:0/i-15:0/i-17:0/i-16:0) (SMP58071); Cardiolipin Biosynthesis CL(i-13:0/i-15:0/i-17:0/i-17:0) (SMP58072); Cardiolipin Biosynthesis CL(i-13:0/i-15:0/i-17:0/i-18:0) (SMP58073); Cardiolipin Biosynthesis CL(i-13:0/i-15:0/i-17:0/i-19:0) (SMP58074); Cardiolipin Biosynthesis CL(i-13:0/i-15:0/i-17:0/i-20:0) (SMP58075); Cardiolipin Biosynthesis CL(i-13:0/i-15:0/i-17:0/i-21:0) (SMP58076); Cardiolipin Biosynthesis CL(i-13:0/i-15:0/i-17:0/i-22:0) (SMP58077); Cardiolipin Biosynthesis CL(i-13:0/i-15:0/i-17:0/i-24:0) (SMP58078); Cardiolipin Biosynthesis CL(i-13:0/i-15:0/i-18:0/18:2(9Z,11Z)) (SMP58079); Cardiolipin Biosynthesis CL(i-13:0/i-15:0/i-18:0/a-13:0) (SMP58080); Cardiolipin Biosynthesis CL(i-13:0/i-15:0/i-18:0/a-15:0) (SMP58081); Cardiolipin Biosynthesis CL(i-13:0/i-15:0/i-18:0/a-17:0) (SMP58082); Cardiolipin Biosynthesis CL(i-13:0/i-15:0/i-18:0/a-21:0) (SMP58083); Cardiolipin Biosynthesis CL(i-13:0/i-15:0/i-18:0/a-25:0) (SMP58084); Cardiolipin Biosynthesis CL(i-13:0/i-15:0/i-18:0/i-12:0) (SMP58085); Cardiolipin Biosynthesis CL(i-13:0/i-15:0/i-18:0/i-13:0) (SMP58086); Cardiolipin Biosynthesis CL(i-13:0/i-15:0/i-18:0/i-14:0) (SMP58087); Cardiolipin Biosynthesis CL(i-13:0/i-15:0/i-18:0/i-15:0) (SMP58088); Cardiolipin Biosynthesis CL(i-13:0/i-15:0/i-18:0/i-16:0) (SMP58089); Cardiolipin Biosynthesis CL(i-13:0/i-15:0/i-18:0/i-17:0) (SMP58090); Cardiolipin Biosynthesis CL(i-13:0/i-15:0/i-18:0/i-18:0) (SMP58091); Cardiolipin Biosynthesis CL(i-13:0/i-15:0/i-18:0/i-19:0) (SMP58092); Cardiolipin Biosynthesis CL(i-13:0/i-15:0/i-18:0/i-20:0) (SMP58093); Cardiolipin Biosynthesis CL(i-13:0/i-15:0/i-18:0/i-21:0) (SMP58094); Cardiolipin Biosynthesis CL(i-13:0/i-15:0/i-18:0/i-22:0) (SMP58095); Cardiolipin Biosynthesis CL(i-13:0/i-15:0/i-18:0/i-24:0) (SMP58096); Cardiolipin Biosynthesis CL(i-13:0/i-15:0/i-19:0/18:2(9Z,11Z)) (SMP58097); Cardiolipin Biosynthesis CL(i-13:0/i-15:0/i-19:0/a-13:0) (SMP58098); Cardiolipin Biosynthesis CL(i-13:0/i-15:0/i-19:0/a-15:0) (SMP58099); Cardiolipin Biosynthesis CL(i-13:0/i-15:0/i-19:0/a-17:0) (SMP58100); Cardiolipin Biosynthesis CL(i-13:0/i-15:0/i-19:0/a-21:0) (SMP58101); Cardiolipin Biosynthesis CL(i-13:0/i-15:0/i-19:0/a-25:0) (SMP58102); Cardiolipin Biosynthesis CL(i-13:0/i-15:0/i-19:0/i-12:0) (SMP58103); Cardiolipin Biosynthesis CL(i-13:0/i-15:0/i-19:0/i-13:0) (SMP58104); Cardiolipin Biosynthesis CL(i-13:0/i-15:0/i-19:0/i-14:0) (SMP58105); Cardiolipin Biosynthesis CL(i-13:0/i-15:0/i-19:0/i-15:0) (SMP58106); Cardiolipin Biosynthesis CL(i-13:0/i-15:0/i-19:0/i-16:0) (SMP58107); Cardiolipin Biosynthesis CL(i-13:0/i-15:0/i-19:0/i-17:0) (SMP58108); Cardiolipin Biosynthesis CL(i-13:0/i-15:0/i-19:0/i-18:0) (SMP58109); Cardiolipin Biosynthesis CL(i-13:0/i-15:0/i-19:0/i-19:0) (SMP58110); Cardiolipin Biosynthesis CL(i-13:0/i-15:0/i-19:0/i-20:0) (SMP58111); Cardiolipin Biosynthesis CL(i-13:0/i-15:0/i-19:0/i-21:0) (SMP58112); Cardiolipin Biosynthesis CL(i-13:0/i-15:0/i-19:0/i-22:0) (SMP58113); Cardiolipin Biosynthesis CL(i-13:0/i-15:0/i-19:0/i-24:0) (SMP58114); Cardiolipin Biosynthesis CL(i-13:0/i-15:0/i-20:0/18:2(9Z,11Z)) (SMP58115); Cardiolipin Biosynthesis CL(i-13:0/i-15:0/i-20:0/a-13:0) (SMP58116); Cardiolipin Biosynthesis CL(i-13:0/i-15:0/i-20:0/a-15:0) (SMP58117); Cardiolipin Biosynthesis CL(i-13:0/i-15:0/i-20:0/a-17:0) (SMP58118); Cardiolipin Biosynthesis CL(i-13:0/i-15:0/i-20:0/a-21:0) (SMP58119); Cardiolipin Biosynthesis CL(i-13:0/i-15:0/i-20:0/a-25:0) (SMP58120); Cardiolipin Biosynthesis CL(i-13:0/i-15:0/i-20:0/i-12:0) (SMP58121); Cardiolipin Biosynthesis CL(i-13:0/i-15:0/i-20:0/i-13:0) (SMP58122); Cardiolipin Biosynthesis CL(i-13:0/i-15:0/i-20:0/i-14:0) (SMP58123); Cardiolipin Biosynthesis CL(i-13:0/i-15:0/i-20:0/i-15:0) (SMP58124); Cardiolipin Biosynthesis CL(i-13:0/i-15:0/i-20:0/i-16:0) (SMP58125); Cardiolipin Biosynthesis CL(i-13:0/i-15:0/i-20:0/i-17:0) (SMP58126); Cardiolipin Biosynthesis CL(i-13:0/i-15:0/i-20:0/i-18:0) (SMP58127); Cardiolipin Biosynthesis CL(i-13:0/i-15:0/i-20:0/i-19:0) (SMP58128); Cardiolipin Biosynthesis CL(i-13:0/i-15:0/i-20:0/i-20:0) (SMP58129); Cardiolipin Biosynthesis CL(i-13:0/i-15:0/i-20:0/i-21:0) (SMP58130); Cardiolipin Biosynthesis CL(i-13:0/i-15:0/i-20:0/i-22:0) (SMP58131); Cardiolipin Biosynthesis CL(i-13:0/i-15:0/i-20:0/i-24:0) (SMP58132); Cardiolipin Biosynthesis CL(i-13:0/i-15:0/i-21:0/18:2(9Z,11Z)) (SMP58133); Cardiolipin Biosynthesis CL(i-13:0/i-15:0/i-21:0/a-13:0) (SMP58134); Cardiolipin Biosynthesis CL(i-13:0/i-15:0/i-21:0/a-15:0) (SMP58135); Cardiolipin Biosynthesis CL(i-13:0/i-15:0/i-21:0/a-17:0) (SMP58136); Cardiolipin Biosynthesis CL(i-13:0/i-15:0/i-21:0/a-21:0) (SMP58137); Cardiolipin Biosynthesis CL(i-13:0/i-15:0/i-21:0/a-25:0) (SMP58138); Cardiolipin Biosynthesis CL(i-13:0/i-15:0/i-21:0/i-12:0) (SMP58139); Cardiolipin Biosynthesis CL(i-13:0/i-15:0/i-21:0/i-13:0) (SMP58140); Cardiolipin Biosynthesis CL(i-13:0/i-15:0/i-21:0/i-14:0) (SMP58141); Cardiolipin Biosynthesis CL(i-13:0/i-15:0/i-21:0/i-15:0) (SMP58142); Cardiolipin Biosynthesis CL(i-13:0/i-15:0/i-21:0/i-16:0) (SMP58143); Cardiolipin Biosynthesis CL(i-13:0/i-15:0/i-21:0/i-17:0) (SMP58144); Cardiolipin Biosynthesis CL(i-13:0/i-15:0/i-21:0/i-18:0) (SMP58145); Cardiolipin Biosynthesis CL(i-13:0/i-15:0/i-21:0/i-19:0) (SMP58146); Cardiolipin Biosynthesis CL(i-13:0/i-15:0/i-21:0/i-20:0) (SMP58147); Cardiolipin Biosynthesis CL(i-13:0/i-15:0/i-21:0/i-21:0) (SMP58148); Cardiolipin Biosynthesis CL(i-13:0/i-15:0/i-21:0/i-22:0) (SMP58149); Cardiolipin Biosynthesis CL(i-13:0/i-15:0/i-21:0/i-24:0) (SMP58150); Cardiolipin Biosynthesis CL(i-13:0/i-15:0/i-22:0/18:2(9Z,11Z)) (SMP58151); Cardiolipin Biosynthesis CL(i-13:0/i-15:0/i-22:0/a-13:0) (SMP58152); Cardiolipin Biosynthesis CL(i-13:0/i-15:0/i-22:0/a-15:0) (SMP58153); Cardiolipin Biosynthesis CL(i-13:0/i-15:0/i-22:0/a-17:0) (SMP58154); Cardiolipin Biosynthesis CL(i-13:0/i-15:0/i-22:0/a-21:0) (SMP58155); Cardiolipin Biosynthesis CL(i-13:0/i-15:0/i-22:0/a-25:0) (SMP58156); Cardiolipin Biosynthesis CL(i-13:0/i-15:0/i-22:0/i-12:0) (SMP58157); Cardiolipin Biosynthesis CL(i-13:0/i-15:0/i-22:0/i-13:0) (SMP58158); Cardiolipin Biosynthesis CL(i-13:0/i-15:0/i-22:0/i-14:0) (SMP58159); Cardiolipin Biosynthesis CL(i-13:0/i-15:0/i-22:0/i-15:0) (SMP58160); Cardiolipin Biosynthesis CL(i-13:0/i-15:0/i-22:0/i-16:0) (SMP58161); Cardiolipin Biosynthesis CL(i-13:0/i-15:0/i-22:0/i-17:0) (SMP58162); Cardiolipin Biosynthesis CL(i-13:0/i-15:0/i-22:0/i-18:0) (SMP58163); Cardiolipin Biosynthesis CL(i-13:0/i-15:0/i-22:0/i-19:0) (SMP58164); Cardiolipin Biosynthesis CL(i-13:0/i-15:0/i-22:0/i-20:0) (SMP58165); Cardiolipin Biosynthesis CL(i-13:0/i-15:0/i-22:0/i-21:0) (SMP58166); Cardiolipin Biosynthesis CL(i-13:0/i-15:0/i-22:0/i-22:0) (SMP58167); Cardiolipin Biosynthesis CL(i-13:0/i-15:0/i-22:0/i-24:0) (SMP58168); Cardiolipin Biosynthesis CL(i-13:0/i-15:0/i-24:0/18:2(9Z,11Z)) (SMP58169); Cardiolipin Biosynthesis CL(i-13:0/i-15:0/i-24:0/a-13:0) (SMP58170); Cardiolipin Biosynthesis CL(i-13:0/i-15:0/i-24:0/a-15:0) (SMP58171); Cardiolipin Biosynthesis CL(i-13:0/i-15:0/i-24:0/a-17:0) (SMP58172); Cardiolipin Biosynthesis CL(i-13:0/i-15:0/i-24:0/a-21:0) (SMP58173); Cardiolipin Biosynthesis CL(i-13:0/i-15:0/i-24:0/a-25:0) (SMP58174); Cardiolipin Biosynthesis CL(i-13:0/i-15:0/i-24:0/i-12:0) (SMP58175); Cardiolipin Biosynthesis CL(i-13:0/i-15:0/i-24:0/i-13:0) (SMP58176); Cardiolipin Biosynthesis CL(i-13:0/i-15:0/i-24:0/i-14:0) (SMP58177); Cardiolipin Biosynthesis CL(i-13:0/i-15:0/i-24:0/i-15:0) (SMP58178); Cardiolipin Biosynthesis CL(i-13:0/i-15:0/i-24:0/i-16:0) (SMP58179); Cardiolipin Biosynthesis CL(i-13:0/i-15:0/i-24:0/i-17:0) (SMP58180); Cardiolipin Biosynthesis CL(i-13:0/i-15:0/i-24:0/i-18:0) (SMP58181); Cardiolipin Biosynthesis CL(i-13:0/i-15:0/i-24:0/i-19:0) (SMP58182); Cardiolipin Biosynthesis CL(i-13:0/i-15:0/i-24:0/i-20:0) (SMP58183); Cardiolipin Biosynthesis CL(i-13:0/i-15:0/i-24:0/i-21:0) (SMP58184); Cardiolipin Biosynthesis CL(i-13:0/i-15:0/i-24:0/i-22:0) (SMP58185); Cardiolipin Biosynthesis CL(i-13:0/i-15:0/i-24:0/i-24:0) (SMP58186); Cardiolipin Biosynthesis CL(i-13:0/i-16:0/18:2(9Z,11Z)/18:2(9Z,11Z)) (SMP58187); Cardiolipin Biosynthesis CL(i-13:0/i-16:0/18:2(9Z,11Z)/a-13:0) (SMP58188); Cardiolipin Biosynthesis CL(i-13:0/i-16:0/18:2(9Z,11Z)/a-15:0) (SMP58189); Cardiolipin Biosynthesis CL(i-13:0/i-16:0/18:2(9Z,11Z)/a-17:0) (SMP58190); Cardiolipin Biosynthesis CL(i-13:0/i-16:0/18:2(9Z,11Z)/a-21:0) (SMP58191); Cardiolipin Biosynthesis CL(i-13:0/i-16:0/18:2(9Z,11Z)/a-25:0) (SMP58192); Cardiolipin Biosynthesis CL(i-13:0/i-16:0/18:2(9Z,11Z)/i-12:0) (SMP58193); Cardiolipin Biosynthesis CL(i-13:0/i-16:0/18:2(9Z,11Z)/i-13:0) (SMP58194); Cardiolipin Biosynthesis CL(i-13:0/i-16:0/18:2(9Z,11Z)/i-14:0) (SMP58195); Cardiolipin Biosynthesis CL(i-13:0/i-16:0/18:2(9Z,11Z)/i-15:0) (SMP58196); Cardiolipin Biosynthesis CL(i-13:0/i-16:0/18:2(9Z,11Z)/i-16:0) (SMP58197); Cardiolipin Biosynthesis CL(i-13:0/i-16:0/18:2(9Z,11Z)/i-17:0) (SMP58198); Cardiolipin Biosynthesis CL(i-13:0/i-16:0/18:2(9Z,11Z)/i-18:0) (SMP58199); Cardiolipin Biosynthesis CL(i-13:0/i-16:0/18:2(9Z,11Z)/i-19:0) (SMP58200); Cardiolipin Biosynthesis CL(i-13:0/i-16:0/18:2(9Z,11Z)/i-20:0) (SMP58201); Cardiolipin Biosynthesis CL(i-13:0/i-16:0/18:2(9Z,11Z)/i-21:0) (SMP58202); Cardiolipin Biosynthesis CL(i-13:0/i-16:0/18:2(9Z,11Z)/i-22:0) (SMP58203); Cardiolipin Biosynthesis CL(i-13:0/i-16:0/18:2(9Z,11Z)/i-24:0) (SMP58204); Cardiolipin Biosynthesis CL(i-13:0/i-16:0/a-13:0/18:2(9Z,11Z)) (SMP58205); Cardiolipin Biosynthesis CL(i-13:0/i-16:0/a-13:0/a-13:0) (SMP58206); Cardiolipin Biosynthesis CL(i-13:0/i-16:0/a-13:0/a-15:0) (SMP58207); Cardiolipin Biosynthesis CL(i-13:0/i-16:0/a-13:0/a-17:0) (SMP58208); Cardiolipin Biosynthesis CL(i-13:0/i-16:0/a-13:0/a-21:0) (SMP58209); Cardiolipin Biosynthesis CL(i-13:0/i-16:0/a-13:0/a-25:0) (SMP58210); Cardiolipin Biosynthesis CL(i-13:0/i-16:0/a-13:0/i-12:0) (SMP58211); Cardiolipin Biosynthesis CL(i-13:0/i-16:0/a-13:0/i-13:0) (SMP58212); Cardiolipin Biosynthesis CL(i-13:0/i-16:0/a-13:0/i-14:0) (SMP58213); Cardiolipin Biosynthesis CL(i-13:0/i-16:0/a-13:0/i-15:0) (SMP58214); Cardiolipin Biosynthesis CL(i-13:0/i-16:0/a-13:0/i-16:0) (SMP58215); Cardiolipin Biosynthesis CL(i-13:0/i-16:0/a-13:0/i-17:0) (SMP58216); Cardiolipin Biosynthesis CL(i-13:0/i-16:0/a-13:0/i-18:0) (SMP58217); Cardiolipin Biosynthesis CL(i-13:0/i-16:0/a-13:0/i-19:0) (SMP58218); Cardiolipin Biosynthesis CL(i-13:0/i-16:0/a-13:0/i-20:0) (SMP58219); Cardiolipin Biosynthesis CL(i-13:0/i-16:0/a-13:0/i-21:0) (SMP58220); Cardiolipin Biosynthesis CL(i-13:0/i-16:0/a-13:0/i-22:0) (SMP58221); Cardiolipin Biosynthesis CL(i-13:0/i-16:0/a-13:0/i-24:0) (SMP58222); Cardiolipin Biosynthesis CL(i-13:0/i-16:0/a-15:0/18:2(9Z,11Z)) (SMP58223); Cardiolipin Biosynthesis CL(i-13:0/i-16:0/a-15:0/a-13:0) (SMP58224); Cardiolipin Biosynthesis CL(i-13:0/i-16:0/a-15:0/a-15:0) (SMP58225); Cardiolipin Biosynthesis CL(i-13:0/i-16:0/a-15:0/a-17:0) (SMP58226); Cardiolipin Biosynthesis CL(i-13:0/i-16:0/a-15:0/a-21:0) (SMP58227)

Protein: CDP-diacylglycerol--glycerol-3-phosphate 3-phosphatidyltransferase, mitochondrial (gene PGS1, UniProt Q32NB8, HMDBP03388, locus 17q25.3); also called PGP synthase 1, Phosphatidylglycerophosphate synthase 1 (part 63 of 80)